485.9947 (emmamglass/Bacterial_Pathogens_GENRE_Database): Tryptophan metabolism
Organism: Neisseria gonorrhoeae
6 reactions and 6 genes.
The model file names no subsystems; reactions are grouped by the subsystem or pathway that their identifiers have in BiGG, VMH, KEGG or MetaCyc, so a group may be only a fragment of its pathway.
The model names genes by KEGG entries, such as pse:NH8B_1273. These are probably homologs, not this organism's own genes.

reaction | equation | compartment | EC | gene rule | PMID
rxn38356_c: 3-Indoleacetonitrile aminohydrolase | 3-Indoleacetonitrile + 2 H2O <-> Indoleacetate + NH3 | cytosol | 3.5.5.1 | pse:NH8B_1273 | -
rxn02743_c: 2-Aminomuconate Aminohydrolase | o-Aminomuconate + H2O -> 4-Oxalocrotonate + NH3 | cytosol | 3.5.99.5 | thes:FHQ07_01255 | -
rxn01927_c: 3-Hydroxyanthranilate:oxygen 3,4-oxidoreductase (decyclizing) | 3-Hydroxyanthranilate + O2 -> 2-Amino-3-carboxymuconate semialdehyde | cytosol | 1.13.11.6 | rhz:RHPLAN_14590 | -
rxn33618_c: 2-Oxoadipate Dehydrogenase Complex | NAD + CoA + 2-Oxoadipate <-> NADH + CO2 + Glutaryl-CoA | cytosol | 1.2.4.2, 1.8.1.4, 2.3.1.61 | ngk:NGK_0882 | -
rxn38702_c: Indole Acetamide Hydrolase | Indole-3-acetamide + H2O -> NH3 + Indoleacetate | cytosol | 3.5.1.4 | vei:Veis_0353 | -
rxn11962_c: Hydorogen-peroxide:hydrogen-peroxide oxidoreductase | 4 O2 + 2 3-Hydroxyanthranilate -> 2 O2- + Cinnavalininate + 2 H2O2 + 2 H+ | cytosol | 1.11.1.21, 1.11.1.6 | ngk:NGK_2512 | -